filtered-Reactions.tbl (DriesClose/Validation-PaRMMoSaHN): bisabolene biosynthesis (engineered)
Organism: an organism or community that the file does not name
4 reactions and 2 genes.

1. Isopentenyl-diphosphate delta3-delta2-isomerase (rxn00830_c0), EC 5.3.3.2
   Isopentenyldiphosphate <=> DMAPP  (cytosol)
   Genes: MAHDIM_02665

2. Dimethylallyl-diphosphate:isopentenyl-diphosphate (rxn01213_c0), EC 2.5.1.1
   Isopentenyldiphosphate + DMAPP <=> PPi + H+ + Geranyldiphosphate  (cytosol)
   Genes: MAHDIM_05035

3. Geranyl-diphosphate:isopentenyl-diphosphate geranyltrans-transferase (rxn01466_c0), EC 2.5.1.10
   Isopentenyldiphosphate + Geranyldiphosphate => PPi + H+ + Farnesyldiphosphate  (cytosol)
   Genes: MAHDIM_05035

4. Isopentenyl phosphate isomerase (rxn13773_c0), EC 5.3.3.2
   Isopentenyl phosphate <=> DMAP  (cytosol)
   Genes: MAHDIM_02665

Genes: MAHDIM_02665, MAHDIM_05035